Lysine biosynthesis in Lacticaseibacillus paracasei subsp. paracasei ATCC 25302 = DSM 5622 = JCM 8130
Subsystem of Lactobacillus paracasei subsp. paracasei JCM 8130 (Tjmoutinho/Lactobacillus), a genome-scale metabolic model of Lacticaseibacillus paracasei subsp. paracasei ATCC 25302 = DSM 5622 = JCM 8130. It holds 8 reactions and 6 genes.
The model file names no subsystems; reactions are grouped by the subsystem or pathway that their identifiers have in BiGG, VMH, KEGG or MetaCyc, so a group may be only a fragment of its pathway.

- 2-Oxoglutarate + N-acetyl-LL-2,6-diaminopimelate ⇌ L-Glutamate + L-2-Acetamido-6-oxopimelate in the cytosol. Acetyl-L,L-diaminopimelate aminotransferase (EC 2.6.1.-), encoded by 1226298_._3_._peg_._2180 or 1226298_._3_._peg_._787.
- H2O + Acetyl-CoA + tetrahydrodipicolinate ⇌ CoA + L-2-Acetamido-6-oxopimelate in the cytosol. Acetyl-CoA:L-2,3,4,5-tetrahydrodipicolinate N2-acetyltransferase (EC 2.3.1.89), encoded by 1226298_._3_._peg_._88.
- H2O + N-acetyl-LL-2,6-diaminopimelate ⇌ Acetate + LL-2,6-Diaminopimelate in the cytosol. N6-Acetyl-LL-2,6-diaminoheptanedioate amidohydrolase (EC 3.5.1.47), encoded by 1226298_._3_._peg_._87.
- LL-2,6-Diaminopimelate ⇌ meso-2,6-Diaminopimelate in the cytosol. LL-2,6-Diaminoheptanedioate 2-epimerase (EC 5.1.1.7), encoded by 1226298_._3_._peg_._91.
- H+ + meso-2,6-Diaminopimelate ⇌ CO2 + L-Lysine in the cytosol. meso-2,6-diaminoheptanedioate carboxy-lyase (L-lysine-forming) (EC 4.1.1.20), encoded by 1226298_._3_._peg_._89.
- ATP + meso-2,6-Diaminopimelate + UDP-N-acetylmuramoyl-L-alanyl-D-glutamate → ADP + Phosphate + H+ + UDP-N-acetylmuramoyl-L-alanyl-D-gamma-glutamyl-meso-2-6-diaminopimelate in the cytosol. UDP-N-acetylmuramoyl-L-alanyl-D-glutamate:(L)-meso-2,6-diaminoheptanedioate gamma-ligase (ADP-forming) (EC 6.3.2.13), no gene assigned.
- ATP + Ala-Ala + UDP-N-acetylmuramoyl-L-alanyl-D-gamma-glutamyl-meso-2-6-diaminopimelate → ADP + Phosphate + H+ + UDP-N-acetylmuramoyl-L-alanyl-D-glutamyl-6-carboxy-L-lysyl-D-alanyl- D-alanine in the cytosol. UDP-N-acetylmuramoyl-L-alanyl-D-glutamyl-meso-2,6-diaminoheptanedioate:D-alanyl-D-alanine ligase(ADP-forming) (EC 6.3.2.10, 6.3.2.15), no gene assigned.
- L-2-Amino-6-oxopimelate → H2O + H+ + tetrahydrodipicolinate in the cytosol. rxn03012 (EC 3.5.99.-), no gene assigned.